# Cardiolipin Biosynthesis CL(10:0/i-13:0/17:0/a-25:0) (PW182405)

Organism: Homo sapiens
Category: Metabolic

## Description
Cardiolipin (CL) is an important component of the inner mitochondrial membrane where it constitutes about 20% of the total lipid composition. It is essential for the optimal function of numerous enzymes that are involved in mitochondrial energy metabolism (Wikipedia). Cardiolipin biosynthesis occurs mainly in the mitochondria, but there also exists an alternative synthesis route for CDP-diacylglycerol that takes place in the endoplasmic reticulum. This second route may supplement this pathway. All membrane-localized enzymes are coloured dark green in the image. First, dihydroxyacetone phosphate (or glycerone phosphate) from glycolysis is used by the cytosolic enzyme glycerol-3-phosphate dehydrogenase [NAD(+)] to synthesize sn-glycerol 3-phosphate. Second, the mitochondrial outer membrane enzyme glycerol-3-phosphate acyltransferase esterifies an acyl-group to the sn-1 position of sn-glycerol 3-phosphate to form 1-acyl-sn-glycerol 3-phosphate (lysophosphatidic acid or LPA). Third, the enzyme 1-acyl-sn-glycerol-3-phosphate acyltransferase converts LPA into phosphatidic acid (PA or 1,2-diacyl-sn-glycerol 3-phosphate) by esterifying an acyl-group to the sn-2 position of the glycerol backbone. PA is then transferred to the inner mitochondrial membrane to continue cardiolipin synthesis. Fourth, magnesium-dependent phosphatidate cytidylyltransferase catalyzes the conversion of PA into CDP-diacylglycerol. Fifth, CDP-diacylglycerol--glycerol-3-phosphate 3-phosphatidyltransferase synthesizes phosphatidylglycerophosphate (PGP). Sixth, phosphatidylglycerophosphatase and protein-tyrosine phosphatase dephosphorylates PGP to form phosphatidylglycerol (PG). Last, cardiolipin synthase catalyzes the synthesis of cardiolipin by transferring a phosphatidyl group from a second CDP-diacylglycerol to PG. It requires a divalent metal cation cofactor.

## References
PMID 16678169, PMID 21173190, PMID 22409430, PMID 16460752